Valine, leucine and isoleucine biosynthesis in Lactobacillus plantarum (strain ST-III)
Subsystem of Path2Models BMID000000141441, a genome-scale metabolic model of Lactobacillus plantarum (strain ST-III). It holds 9 reactions and 2 genes.
The model assigns no subsystems; reactions are grouped by the KEGG pathway of their KEGG reaction, so a group may be only a fragment of its pathway. Arrows are two-way because the pipeline did not curate directions.

1. L-Valine:pyruvate aminotransferase, EC 2.6.1.66
   3-methyl-2-oxobutanoate + L-alanine zwitterion <=> L-valine zwitterion + pyruvate  (intracellular)
   Genes: LPST_C1985

2. pyruvate:2-oxobutanoate acetaldehydetransferase (decarboxylating), EC 2.2.1.6, 4.1.3.18
   H(+) + 2-oxobutanoate + pyruvate <=> (S)-2-hydroxy-2-ethyl-3-oxobutanoate + CO(2)  (intracellular)
   Genes: LPST_C0807

3. pyruvate:pyruvate acetaldehydetransferase (decarboxylating), EC 2.2.1.6, 4.1.3.18
   H(+) + 2 pyruvate <=> CO(2) + 2-acetyllactate  (intracellular)
   Genes: LPST_C0807

4. L-Valine:2-oxoglutarate aminotransferase, EC 2.6.1.42, 2.6.1.6
   3-methyl-2-oxobutanoate + L-glutamate <=> L-valine zwitterion + 2-oxoglutarate  (intracellular)
   Genes: LPST_C1985

5. L-Isoleucine:2-oxoglutarate aminotransferase, EC 2.6.1.42, 2.6.1.67
   2-oxoglutarate + L-isoleucine zwitterion <=> (S)-3-methyl-2-oxovalerate + L-glutamate  (intracellular)
   Genes: LPST_C1985

6. L-Isoleucine:NAD+ oxidoreductase(deaminating), EC 1.4.1.9
   H2O + L-isoleucine zwitterion + NAD(+) <=> H(+) + NADH(2-) + NH4(+) + (S)-3-methyl-2-oxovalerate  (intracellular)
   Genes: LPST_C1985

7. L-leucine:NAD+ oxidoreductase (deaminating), EC 1.4.1.9
   H(+) + NADH(2-) + NH4(+) + 4-methyl-2-oxopentanoate <=> L-leucine zwitterion + H2O + NAD(+)  (intracellular)
   Genes: LPST_C1985

8. L-Leucine:2-oxoglutarate aminotransferase, EC 2.6.1.42, 2.6.1.6, 2.6.1.67
   4-methyl-2-oxopentanoate + L-glutamate <=> L-leucine zwitterion + 2-oxoglutarate  (intracellular)
   Genes: LPST_C1985

9. L-Valine:NAD+ oxidoreductase(deaminating), EC 1.4.1.23, 1.4.1.9
   H(+) + NADH(2-) + NH4(+) + 3-methyl-2-oxobutanoate <=> L-valine zwitterion + H2O + NAD(+)  (intracellular)
   Genes: LPST_C1985

Genes: LPST_C1985, LPST_C0807